One subsystem of AGORA2 Staphylococcus aureus subsp aureus CIG1770, a genome-scale metabolic model of Staphylococcus aureus subsp aureus CIG1770, version 2.01: 18 reactions and 3 genes.

- L-alanyl-L-aspartate + Water <=> L-alanine + L-aspartate in the cytosol. Hydrolysis of L-alanyl-L-aspartate (EC 3.4.11.23), encoded by DH46_RS17020 or DH46_RS11255 or DH46_RS14825. MetaNetX MNXR63966.
- L-alanyl-L-glutamine + Water <=> L-alanine + L-glutamine in the cytosol. Hydrolysis of L-alanyl-L-glutamine (EC 3.4.11.23), encoded by DH46_RS17020 or DH46_RS11255 or DH46_RS14825. MetaNetX MNXR63967.
- L-alanyl-L-glutamate + Water <=> L-alanine + L-glutamate in the cytosol. Hydrolysis of L-alanyl-L-glutamate (EC 3.4.11.23), encoded by DH46_RS17020 or DH46_RS11255 or DH46_RS14825. MetaNetX MNXR46338.
- L-alanylglycine + Water <=> L-alanine + Glycine in the cytosol. Hydrolysis of L-alanylglycine (EC 3.4.11.23), encoded by DH46_RS17020 or DH46_RS11255 or DH46_RS14825. MetaNetX MNXR63968.
- L-alanyl-L-histidine + Water <=> L-alanine + L-histidine in the cytosol. Hydrolysis of L-alanyl-L-histidine (EC 3.4.11.23), encoded by DH46_RS17020 or DH46_RS11255 or DH46_RS14825. MetaNetX MNXR63969.
- L-alanyl-L-leucine + Water <=> L-alanine + L-leucine in the cytosol. Hydrolysis of L-alanyl-L-leucine (EC 3.4.11.23), encoded by DH46_RS17020 or DH46_RS11255 or DH46_RS14825. MetaNetX MNXR14387.
- L-alanyl-L-threonine + Water <=> L-alanine + L-threonine in the cytosol. Hydrolysis of L-alanyl-L-threonine (EC 3.4.11.23), encoded by DH46_RS17020 or DH46_RS11255 or DH46_RS14825. MetaNetX MNXR80879.
- Water + L-methionyl-L-alanine <=> L-alanine + L-methionine in the cytosol. Hydrolysis of L-methionyl-L-alanine (EC 3.4.11.23), encoded by DH46_RS17020 or DH46_RS11255 or DH46_RS14825. MetaNetX MNXR80876.
- Glycyl-L-methionine + Water <=> Glycine + L-methionine in the cytosol. Hydrolysis of Glycyl-L-methionine (EC 3.4.11.23), encoded by DH46_RS17020 or DH46_RS11255 or DH46_RS14825. MetaNetX MNXR63965.
- Glycyl-L-asparagine + Water <=> L-asparagine + Glycine in the cytosol. Hydrolysis of Glycyl-L-asparagine (EC 3.4.11.23), encoded by DH46_RS17020 or DH46_RS11255 or DH46_RS14825. MetaNetX MNXR63971.
- Glycyl-L-aspartate + Water <=> L-aspartate + Glycine in the cytosol. Hydrolysis of Glycyl-L-aspartate (EC 3.4.11.23), encoded by DH46_RS17020 or DH46_RS11255 or DH46_RS14825. MetaNetX MNXR63975.
- Glycyl-L-glutamine + Water <=> L-glutamine + Glycine in the cytosol. Hydrolysis of Glycyl-L-glutamine (EC 3.4.11.23), encoded by DH46_RS17020 or DH46_RS11255 or DH46_RS14825. MetaNetX MNXR63972.
- Glycyl-L-glutamate + Water <=> L-glutamate + Glycine in the cytosol. Hydrolysis of Glycyl-L-glutamate (EC 3.4.11.23), encoded by DH46_RS17020 or DH46_RS11255 or DH46_RS14825. MetaNetX MNXR63973.
- Glycylleucine + Water <=> Glycine + L-leucine in the cytosol. Hydrolysis of Glycylleucine (EC 3.4.11.2), encoded by DH46_RS17020 or DH46_RS11255 or DH46_RS14825. MetaNetX MNXR100349.
- Glycylphenylalanine + Water <=> Glycine + L-phenylalanine in the cytosol. Hydrolysis of Glycylphenylalanine (EC 3.4.11.2), encoded by DH46_RS17020 or DH46_RS11255 or DH46_RS14825. MetaNetX MNXR100357.
- Glycylproline + Water <=> Glycine + L-proline in the cytosol. Hydrolysis of Prolylglycine (EC 3.4.13.18), encoded by DH46_RS17020 or DH46_RS11255 or DH46_RS14825. MetaNetX MNXR100360.
- Glycyl-L-tyrosine + Water <=> Glycine + L-tyrosine in the cytosol. Hydrolysis of Glycyl-L-tyrosine (EC 3.4.11.23), encoded by DH46_RS17020 or DH46_RS11255 or DH46_RS14825. MetaNetX MNXR29607.
- Gly-Cys + Water => L-cysteine + Glycine in the cytosol. Gly-Cys aminopeptidase, encoded by DH46_RS17020 or DH46_RS11255 or DH46_RS14825. MetaNetX MNXR29604.

Subsystem: Peptide metabolism